Reactions with no subsystem in Cloacibacillus evryensis DSM 19522
Subsystem of AGORA 1.03 Cloacibacillus evryensis DSM 19522, a genome-scale metabolic model of Cloacibacillus evryensis DSM 19522. It holds 7 reactions and 4 genes.

- H+ + Menaquinone 8 + NADH → Menaquinol 8 + NAD+ in the cytosol. NADH dehydrogenase (menaquinone-8 & 0 protons), encoded by g.216301.CDS.1437.
- H+ + NADH + Ubiquinone-8 → NAD+ + Ubiquinol-8 in the cytosol. NADH dehydrogenase (ubiquinone-8 ), encoded by g.216301.CDS.1437.
- 4.5 H+ [cytosol] + NADH [cytosol] + Ubiquinone-8 [cytosol] → 3.5 H+ [extracellular space] + NAD+ [cytosol] + Ubiquinol-8 [cytosol]. NADH dehydrogenase (ubiquinone-8 & 3.5 protons) (EC 1.6.5.3), encoded by unknown genes and g.216301.CDS.3261 and unknown genes.
- 2-Demethylmenaquinone 8 + H+ + NADH → 2-Demethylmenaquinol 8 + NAD+ in the cytosol. NADH dehydrogenase (demethylmenaquinone-8 & 0 protons), encoded by g.216301.CDS.1437.
- 5 H+ + 3 NADH + Nitrite → 2 H2O + 3 NAD+ + Ammonium in the cytosol. nitrite Reductase (NADH) (EC 1.7.1.15, 1.7.1.4), encoded by g.216301.CDS.1918 or g.216301.CDS.1055.
- 5 H+ + 3 NADPH + Nitrite → 2 H2O + 3 NADP+ + Ammonium in the cytosol. Nitrite reductase (NADP) (EC 1.7.1.4), encoded by g.216301.CDS.1918 or g.216301.CDS.1055.
- 0.0030965 10-Formyltetrahydrofolate + 0.0030965 2-Demethylmenaquinone 8 + 0.0030965 5-Methyltetrahydrofolate + 0.0030965 acyl carrier protein + 0.025011 Peptidoglycan polymer (n subunits) + 0.0030965 Adenosylcobalamin + 0.42793 L-alanine + 0.0030965 S-Adenosyl-L-methionine + 0.2467 L-argininium(1+) + 0.20083 L-asparagine + 0.20083 L-aspartate(1-) + 40.1102 ATP + 0.0030965 calcium(2+) + 0.0030965 Chloride + 0.010648 cardiolipin (tetraoctadecanoyl, n-C18:0) + 0.010648 cardiolipin (14-methyl-hexadecanoyl, anteiso-C17) + 0.010648 cardiolipin (15-methyl-hexadecanoyl, iso-C17) + 0.0030965 CoA + 0.0030965 Co2+ + 0.025011 core oligosaccharide lipid A + 0.084104 CTP + 0.0030965 Cu2+ + 0.076146 L-cysteine + 0.014112 dATP + 0.017927 dCTP + 0.017927 dGTP + DNA replication + 0.014112 dTTP + 0.0030965 FAD + 0.0030965 Fe2+ + 0.0030965 Fe3+ + 0.21909 L-glutamine + 0.21909 L-glutamate(1-) + 0.50987 Glycine + 0.0030965 Reduced glutathione + 0.13541 GTP + 35.5403 H2O + 0.079264 L-histidine + 0.2418 L-isoleucine + 0.0030965 potassium + 0.37539 L-leucine + 0.28544 L-lysinium(1+) + 0.1278 L-methionine + 0.0030965 magnesium + 0.0030965 Mn2+ + 0.0030965 Menaquinone 8 + 0.0030965 NAD+ + 0.0030965 NADP+ + 0.010648 phosphatidylethanolamine (dioctadecanoyl, n-C18:0) + 0.010648 Phosphatidylethanolamine (14-methyl-hexadecanoyl, anteiso-C17) + 0.010648 Phosphatidylethanolamine (15-methyl-hexadecanoyl, iso-C17) + 0.010648 Phosphatidylglycerol (dioctadecanoyl, n-C18:0) + 0.010648 Phosphatidylglycerol (14-methyl-hexadecanoyl, anteiso-C17) + 0.010648 Phosphatidylglycerol (15-methyl-hexadecanoyl, iso-C17) + 0.15452 L-phenylalanine + 0.0030965 Protoheme + 0.18435 L-proline + Protein biosynthesis + 0.0030965 Putrescine + 0.0030965 Pyridoxal 5-phosphate + 0.0030965 Ubiquinone-8 + 0.0030965 Riboflavin + RNA transcription + 0.17946 L-serine + 0.0030965 Siroheme + 0.0030965 sulfate + 0.0030965 Spermidine + 0.0030965 5,6,7,8-Tetrahydrofolate + 0.0030965 Thiamine diphosphate + 0.21107 L-threonine + 0.047202 L-tryptophan + 0.12068 L-tyrosine + 0.025011 Undecaprenyl diphosphate + 0.090832 UTP + 0.35223 L-valine + 0.0030965 Zinc → 0.025011 Peptidoglycan polymer (n-1 subunits) + 40 ADP + 0.0030965 apoprotein + Produced biomass + 0.0030965 Cobinamide + 0.0030965 5,6-Dimethylbenzimidazole + 40 H+ + 39.9969 phosphate + 0.4846 Diphosphate in the cytosol. biomass401, no gene assigned.

Genes: g.216301.CDS.1437, g.216301.CDS.3261, g.216301.CDS.1918, g.216301.CDS.1055